Lipids in an organism or community that the file does not name
Subsystem of SRR9205872.asm1 (Gibbons-Lab/2021_microbiome_course_data), a genome-scale metabolic model of an organism or community that the file does not name. It holds 4 reactions and 6 genes.
The model file names no subsystems; reactions are grouped by the subsystem or pathway that their identifiers have in BiGG, VMH, KEGG or MetaCyc, so a group may be only a fragment of its pathway.

- Decanoyl CoA + NAD+ <=> Trans-Dec-2-enoyl-CoA + H+ + NADH in the cytosol. Acyl CoA dehydrogenase  decanoyl CoA (EC 1.3.99.3), encoded by k141_849_8.
- Dodecanoyl CoA n C120CoA + NAD+ <=> H+ + NADH + Trans Dodec 2 enoyl CoA in the cytosol. Acyl CoA dehydrogenase  dodecanoyl CoA, encoded by k141_849_8.
- NAD+ + Palmitoyl-CoA (n-C16:0CoA) <=> H+ + Trans-Hexadec-2-enoyl-CoA + NADH in the cytosol. Acyl-CoA dehydrogenase (hexadecanoyl-CoA), encoded by k141_849_8.
- Acetyl-CoA + 17 H+ + 6 Malonyl CoA + 12 NADPH => 6 CO2 + 7 CoA + 5 H2O + 12 NADP+ + Tetradecanoate (n-C14:0) in the cytosol. B-ketoacyl synthetase (n-C14:0) (EC 2.3.1.41), encoded by (k141_1425_38 and k141_2124_4 and k141_448_6 and k141_537_20) or (k141_1425_38 and k141_196_13 and k141_2124_4 and k141_448_6 and k141_537_20).